One subsystem of META-1 (Salb-GEM), a genome-scale metabolic model of Streptomyces albus J1074: 8 reactions and 6 genes.

- GTP + 3 H2O => 2,5-diamino-6-(5-phospho-D-ribosylamino)pyrimidin-4(3H)-one + formate + diphosphate + 2 H+ in the system. GTP cyclohydrolase II (EC 3.5.4.25), encoded by AGI91717.1.
- 2,5-diamino-6-(5-phospho-D-ribosylamino)pyrimidin-4(3H)-one + H+ + H2O => ammonium + 5-amino-6-(5-phospho-D-ribosylamino)uracil in the system. diaminohydroxyphosphoribosylaminopyrimidine deaminase (EC 3.5.4.26), encoded by AGI91714.1.
- 5-amino-6-(5-phospho-D-ribosylamino)uracil + NADPH + H+ => 5-amino-6-(5-phospho-D-ribitylamino)uracil + NADP+ in the system. 5-amino-6-(5-phosphoribosylamino)uracil reductase (EC 1.1.1.193), encoded by AGI91714.1.
- D-ribulose 5-phosphate => 1-deoxy-L-glycero-tetrulose 4-phosphate + formate + H+ in the system. 3,4-dihydroxy-2-butanone-4-phosphate synthase;3,4-dihydroxy-2-butanone 4-phosphate synthase;3,4 dihydroxy-2-butanone-4-phosphate synthase (EC 4.1.99.12), encoded by AGI91717.1.
- 5-amino-6-(D-ribitylamino)uracil + 1-deoxy-L-glycero-tetrulose 4-phosphate => 6,7-dimethyl-8-(1-D-ribityl)lumazine + H+ + phosphate + 2 H2O in the system. 6,7-dimethyl-8-ribityllumazine synthase (EC 2.5.1.78), encoded by AGI91718.1.
- 2 6,7-dimethyl-8-(1-D-ribityl)lumazine + H+ => 5-amino-6-(D-ribitylamino)uracil + riboflavin in the system. riboflavine synthetase;riboflavin synthase;riboflaving synthase (EC 2.5.1.9), encoded by AGI91715.1.
- ATP + riboflavin => ADP + FMN + H+ in the system. riboflavin kinase (EC 2.7.1.26), encoded by AGI87535.1 or AGI91488.1.
- ATP + FMN + H+ => FAD + diphosphate in the system. FAD synthetase;FMN adenylyltransferase (EC 2.7.7.2), encoded by AGI87535.1 or AGI91488.1.

Genes: AGI91717.1, AGI87535.1, AGI91488.1, AGI91714.1, AGI91715.1, AGI91718.1

Subsystem: flavin biosynthesis I (bacteria and plants)